One subsystem of AGORA2 Enterococcus faecium 9731352 4, a genome-scale metabolic model of Enterococcus faecium 9731352 4, version 2.01: 9 reactions and 9 genes.

1. D-Fructose 1-Phosphate D-Glyceraldehyde-3-Phosphate-Lyase, EC 4.1.2.13
   D-Fructose 1-phosphate <=> Dihydroxyacetone phosphate + D-Glyceraldehyde  (cytosol)
   Genes: SGE_RS04955 or SGE_RS05940
   Rhea 30854; KEGG R02568; MetaNetX MNXR99460

2. Hexokinase (D-Mannose:ATP), EC 2.7.1.1, 2.7.1.7
   ATP + D-Mannose => ADP + proton + D-Mannose 6-phosphate  (cytosol)
   Rhea 11031; KEGG R01326; MetaNetX MNXR95795

3. Mannose-6-Phosphate Isomerase, EC 5.3.1.8
   D-Mannose 6-phosphate <=> D-Fructose 6-phosphate  (cytosol)
   Genes: SGE_RS14555 or SGE_RS13735
   KEGG R01819; MetaNetX MNXR101382

4. D-Fructose-6-phosphate D-erythrose-4-phosphate-lyase, EC 4.1.2.22
   D-Fructose 6-phosphate + hydrogenphosphate => Acetyl phosphate + D-Erythrose 4-phosphate + Water  (cytosol)
   Genes: SGE_RS07670
   MetaNetX MNXR84793

5. mannitol-1-phosphate 5-dehydrogenase, EC 1.1.1.17
   D-Mannitol 1-phosphate + Nicotinamide adenine dinucleotide <=> D-Fructose 6-phosphate + proton + Nicotinamide adenine dinucleotide - reduced  (cytosol)
   Genes: SGE_RS14515
   MetaNetX MNXR83262

6. sorbitol-6-phosphate dehydrogenase, EC 1.1.1.140
   Nicotinamide adenine dinucleotide + D-Sorbitol 6-phosphate <=> D-Fructose 6-phosphate + proton + Nicotinamide adenine dinucleotide - reduced  (cytosol)
   Genes: SGE_RS08370
   MetaNetX MNXR84172

7. Phosphomannomutase, EC 5.4.2.8
   D-Mannose 1-phosphate <=> D-Mannose 6-phosphate  (cytosol)
   Genes: SGE_RS12775
   Rhea 11143; KEGG R01818; MetaNetX MNXR101729

8. Hexokinase (D-Fructose:ATP), EC 2.7.1.1, 2.7.1.4
   ATP + D-Fructose => ADP + D-Fructose 6-phosphate + proton  (cytosol)
   KEGG R00867; MetaNetX MNXR100614

9. Alpha-galactosidase (EC 3.2.1.22)
   Water + mannotriose (beta-1,4) <=> D-Galactose + Melibiose  (cytosol)
   Genes: SGE_RS07995
   MetaNetX MNXR79744

Subsystem: Fructose and mannose metabolism